Folate metabolism in Saccharomyces cerevisiae S288C
Subsystem of iFF708 (Sophlechim/Modelagem-in-silico-de-plataformas-microbianas-em-escala-gen-mica), a genome-scale metabolic model of Saccharomyces cerevisiae S288C. It holds 18 reactions and 9 genes.

- NADPH_C21H30N7O17P3 + dihydrofolate_C19H21N7O6 -> NADP(+)_C21H28N7O17P3 + tetrahydrofolate_C19H23N7O6 in the mitochondrion. Dihydrofolate reductase (EC 1.5.1.3), encoded by DFR1.
- ATP_C10H16N5O13P3 + 10-formyltetrahydrofolate_C20H23N7O7 -> phosphate_H3O4P + 5-methyltetrahydrofolate_C20H25N7O6 + ADP_C10H15N5O10P2 in the mitochondrion. 5-formyltetrahydrofolate cyclo-ligase (EC 6.3.3.2), no gene assigned.
- 10-formyltetrahydrofolate_C20H23N7O7 + ATP_C10H16N5O13P3 -> phosphate_H3O4P + 5-methyltetrahydrofolate_C20H25N7O6 + ADP_C10H15N5O10P2 in the cytosol. 5-formyltetrahydrofolate cyclo-ligase (EC 6.3.3.2), no gene assigned.
- L-glutamate_C5H9NO4 + ATP_C10H16N5O13P3 + tetrahydrofolate_C19H23N7O6 <-> phosphate_H3O4P + tetrahydrofolyl-(Glu)n_C24H30N8O9 + ADP_C10H15N5O10P2 in the cytosol. Folylpolyglutamate synthase (EC 6.3.2.17), encoded by MET7.
- L-glutamate_C5H9NO4 + ATP_C10H16N5O13P3 + tetrahydrofolate_C19H23N7O6 <-> phosphate_H3O4P + tetrahydrofolyl-(Glu)n_C24H30N8O9 + ADP_C10H15N5O10P2 in the cytosol. Probable folylpolyglutamate synthase (EC 6.3.2.17), encoded by RMA1.
- L-glutamate_C5H9NO4 + ATP_C10H16N5O13P3 + tetrahydrofolate_C19H23N7O6 <-> phosphate_H3O4P + tetrahydrofolyl-(Glu)n_C24H30N8O9 + ADP_C10H15N5O10P2 in the cytosol. Folylpolyglutamate synthase (EC 6.3.2.17), encoded by FOL3.
- chorismate_C10H10O6 + L-glutamine_C5H10N2O3 -> L-glutamate_C5H9NO4 + 4-amino-4-deoxychorismate_C10H11NO5 in the cytosol. Aminodeoxychorismate synthase (EC 2.6.1.85), encoded by ABZ1.
- 4-amino-4-deoxychorismate_C10H11NO5 -> pyruvate_C3H4O3 + 4-aminobenzoate_C7H7NO2 in the cytosol. Aminodeoxychorismate lyase (EC 4.-.-.-), no gene assigned.
- (2-amino-4-hydroxy-7,8-dihydropteridin-6-yl)methyl trihydrogen diphosphate_C7H11N5O8P2 + 4-aminobenzoate_C7H7NO2 -> dihydropteroate_C14H14N6O3 + diphosphate_H4O7P2 in the cytosol. Dihydropteroate synthase (EC 2.5.1.15), encoded by FOL1.
- dihydropteroate_C14H14N6O3 + L-glutamate_C5H9NO4 + ATP_C10H16N5O13P3 -> phosphate_H3O4P + ADP_C10H15N5O10P2 + dihydrofolate_C19H21N7O6 in the cytosol. Dihydrofolate synthase (EC 6.3.2.12), no gene assigned.
- NADPH_C21H30N7O17P3 + dihydrofolate_C19H21N7O6 -> NADP(+)_C21H28N7O17P3 + tetrahydrofolate_C19H23N7O6 in the cytosol. Dihydrofolate reductase (EC 1.5.1.3), encoded by DFR1.
- 2-amino-6-(hydroxymethyl)-7,8-dihydropteridin-4-ol_C7H9N5O2 + 4-aminobenzoate_C7H7NO2 -> dihydropteroate_C14H14N6O3 in the cytosol. Dihydropteroate synthase (EC 2.5.1.15), encoded by FOL1.
- GTP_C10H16N5O14P3 -> 7,8-dihydroneopterin 3'-triphosphate_C9H16N5O13P3 + formate_CH2O2 in the cytosol. GTP cyclohydrolase 1 (EC 3.5.4.16), encoded by FOL2.
- 7,8-dihydroneopterin 3'-triphosphate_C9H16N5O13P3 -> 3 phosphate_H3O4P + 7,8-dihydroneopterin_C9H13N5O4 in the cytosol. Alkaline phosphatase (EC 3.1.3.1), encoded by PHO8.
- 7,8-dihydroneopterin_C9H13N5O4 -> 2-amino-6-(hydroxymethyl)-7,8-dihydropteridin-4-ol_C7H9N5O2 + glycolaldehyde_C2H4O2 in the cytosol. Dihydroneopterin aldolase (EC 4.1.2.25), encoded by FOL1.
- 2-amino-6-(hydroxymethyl)-7,8-dihydropteridin-4-ol_C7H9N5O2 + ATP_C10H16N5O13P3 -> (2-amino-4-hydroxy-7,8-dihydropteridin-6-yl)methyl trihydrogen diphosphate_C7H11N5O8P2 + AMP_C10H14N5O7P in the cytosol. 2-amino-4-hydroxy-6-hydroxymethyldihydropteridine pyrophosphokinase (EC 2.7.6.3), encoded by FOL1.
- 7,8-dihydroneopterin 3'-triphosphate_C9H16N5O13P3 -> 7,8-dihydroneopterin 3'-phosphate_C9H14N5O7P + diphosphate_H4O7P2 in the cytosol. Dihydroneopterin triphosphate pyrophosphorylase (EC 3.6.1.-), no gene assigned.
- 7,8-dihydroneopterin 3'-phosphate_C9H14N5O7P -> phosphate_H3O4P + 7,8-dihydroneopterin_C9H13N5O4 in the cytosol. ATPase GET3 (EC 3.6.3.16), encoded by GET3.

Genes: MET7, PHO8, DFR1, RMA1, FOL1, ABZ1, GET3, FOL3, FOL2